AGORA2 Bacteroides cellulosilyticus DSM 14838: Lipopolysaccharide biosynthesis
Organism: Bacteroides cellulosilyticus DSM 14838
30 reactions and 13 genes.

1. 3-deoxy-D-manno-octulosonic-acid 8-phosphate synthease, reversible, EC 2.5.1.55
   D-Arabinose 5-phosphate + Water + Phosphoenolpyruvate ⇌ 3-Deoxy-D-manno-octulosonate 8-phosphate + hydrogenphosphate  (cytosol)
   Genes: 537012.5.peg.3051

2. 3-deoxy-manno-octulosonate-8-phosphatase, EC 3.1.3.45
   Water + 3-Deoxy-D-manno-octulosonate 8-phosphate → 3-Deoxy-D-manno-2-octulosonate + hydrogenphosphate  (cytosol)
   Genes: 537012.5.peg.2007 or 537012.5.peg.4719

3. 3-deoxy-manno-octulosonate cytidylyltransferase, EC 2.7.7.38
   CTP + 3-Deoxy-D-manno-2-octulosonate → CMP-3-deoxy-D-manno-octulosonate + Diphosphate  (cytosol)
   Genes: 537012.5.peg.4179

4. 3-deoxy-D-manno-octulosonic acid transferase, EC 2.4.99.13
   CMP-3-deoxy-D-manno-octulosonate + KDO-lipid IV(A) ⇌ CMP + proton + KDO(2)-lipid IV(A)  (cytosol)
   Genes: 537012.5.peg.2355

5. Endotoxin Synthesis (lauroyl transferase), EC 2.3.1.-
   Dodecanoyl-ACP (n-C12:0ACP) + KDO(2)-lipid IV(A) → acyl carrier protein + KDO(2)-lipid IV(A) with laurate  (cytosol)
   Genes: 537012.5.peg.737

6. Endotoxin Synthesis (myristoyl transferase), EC 2.3.1.-
   KDO(2)-lipid IV(A) with laurate + Myristoyl-ACP (n-C14:0ACP) → acyl carrier protein + KDO(2)-lipid (A)  (cytosol)

7. heptosyltransferase I (LPS core synthesis), EC 2.4.1.-
   ADP-L-glycero-D-manno-heptose + KDO(2)-lipid (A) → ADP + proton + heptosyl-kdo2-lipidA  (cytosol)

8. heptosyltransferase II (LPS core synthesis), EC 2.4.1.-
   ADP-L-glycero-D-manno-heptose + heptosyl-kdo2-lipidA → ADP + proton + heptosyl-heptosyl-kdo2-lipidA  (cytosol)

9. LPS heptose kinase I (LPS core synthesis), EC 2.7.1.166
   ATP + heptosyl-heptosyl-kdo2-lipidA → ADP + proton + phospho-heptosyl-heptosyl-kdo2-lipidA  (cytosol)

10. heptosyltransferase III (LPS core synthesis), EC 2.4.1.-
   ADP-L-glycero-D-manno-heptose + phospho-heptosyl-heptosyl-kdo2-lipidA → ADP + proton + heptosyl-phospho-heptosyl-heptosyl-kdo2-lipidA  (cytosol)

11. LPS heptose kinase II (LPS core synthesis), EC 2.7.1.167
   ATP + heptosyl-phospho-heptosyl-heptosyl-kdo2-lipidA → ADP + proton + phospho-heptosyl-phospho-heptosyl-heptosyl-kdo2-lipidA  (cytosol)

12. 3-deoxy-D-manno-octulosonic acid transferase III (LPS core biosynthesis), EC 2.4.99.12
   CMP-3-deoxy-D-manno-octulosonate + phospho-heptosyl-phospho-heptosyl-heptosyl-kdo2-lipidA → CMP + proton + kdo-phospho-heptosyl-phospho-heptosyl-heptosyl-kdo2-lipidA  (cytosol)

13. rhamnosyltransferase I (LPS core biosynthesis), EC 2.4.1.-
   dTDP-L-rhamnose + kdo-phospho-heptosyl-phospho-heptosyl-heptosyl-kdo2-lipidA → dTDP + proton + inner core oligosaccharide lipid A (E coli)  (cytosol)

14. glucosyltransferase I (LPS core synthesis), EC 2.4.1.-
   inner core oligosaccharide lipid A (E coli) + UDPglucose → glucosyl-inner core oligosaccharide lipid A + proton + UDP  (cytosol)

15. galactosyltransferase I (LPS core synthesis), EC 2.4.1.-
   glucosyl-inner core oligosaccharide lipid A + UDPglucose → galactosyl-glucosyl-inner core oligosaccharide lipid A + proton + UDP  (cytosol)

16. glucosyltransferase II (LPS core synthesis), EC 2.4.1.-
   galactosyl-glucosyl-inner core oligosaccharide lipid A + UDPglucose → glucosyl-galactosyl-glucosyl-inner core oligosaccharide lipid A + proton + UDP  (cytosol)

17. glucosyltransferase III (LPS core synthesis), EC 2.4.1.-
   glucosyl-galactosyl-glucosyl-inner core oligosaccharide lipid A + UDPglucose → glucosyl-glucosyl-galactosyl-glucosyl-inner core oligosaccharide lipid A + proton + UDP  (cytosol)

18. heptosyltransferase IV (LPS core synthesis), EC 2.4.1.56
   ADP-L-glycero-D-manno-heptose + glucosyl-glucosyl-galactosyl-glucosyl-inner core oligosaccharide lipid A → ADP + core oligosaccharide lipid A + proton  (cytosol)

19. 3-deoxy-D-manno-octulosonic acid transferase, EC 2.4.99.12
   CMP-3-deoxy-D-manno-octulosonate + 2,3,23-Tetrakis(beta-hydroxymyristoyl)-D-glucosaminyl-1,6-beta-D-glucosamine 1,4-bisphosphate → CMP + proton + KDO-lipid IV(A)  (cytosol)
   Genes: 537012.5.peg.2355

20. sedoheptulose 7-phosphate isomerase (reversible), EC 5.3.1.-
   Sedoheptulose 7-phosphate ⇌ D-Glycero-D-manno-heptose 7-phosphate  (cytosol)
   Genes: 537012.5.peg.652

21. D-glycero-D-manno-heptose 7-phosphate kinase, EC 2.7.1.167, 2.7.7.70
   ATP + D-Glycero-D-manno-heptose 7-phosphate → ADP + D-Glycero-D-manno-heptose 1,7-bisphosphate + proton  (cytosol)

22. D-glycero-D-manno-heptose 1,7-bisphosphate phosphatase, EC 3.1.3.82, 3.1.3.83
   D-Glycero-D-manno-heptose 1,7-bisphosphate + Water → D-Glycero-D-manno-heptose 1-phosphate + hydrogenphosphate  (cytosol)

23. D-glycero-D-manno-hepose 1-phosphate adenyltransferase, EC 2.7.1.167, 2.7.7.70
   ATP + D-Glycero-D-manno-heptose 1-phosphate + proton → ADP-D-glycero-D-manno-heptose + Diphosphate  (cytosol)

24. ADP-D-glycero-D-manno-heptose epimerase, EC 5.1.3.20
   ADP-D-glycero-D-manno-heptose → ADP-L-glycero-D-manno-heptose  (cytosol)

25. dTDP-4-dehydrorhamnose reductase, reversible, EC 1.1.1.133
   dTDP-4-dehydro-6-deoxy-L-mannose(2-) + proton + Nicotinamide adenine dinucleotide phosphate - reduced ⇌ dTDP-L-rhamnose + Nicotinamide adenine dinucleotide phosphate  (cytosol)
   Genes: 537012.5.peg.4147 or 537012.5.peg.4761

26. UDP-3-O-acetylglucosamine deacetylase, EC 3.5.1.108
   Water + UDP-3-O-(3-hydroxytetradecanoyl)-N-acetylglucosamine → Acetate + UDP-3-O-(3-hydroxytetradecanoyl)-D-glucosamine  (cytosol)

27. UDP-3-O-(3-hydroxymyristoyl)glucosamine acyltransferase, EC 2.3.1.191
   (R)-3-Hydroxytetradecanoyl-[acyl-carrier protein] + UDP-3-O-(3-hydroxytetradecanoyl)-D-glucosamine → acyl carrier protein + proton + UDP-2,3-bis(3-hydroxytetradecanoyl)glucosamine  (cytosol)
   Genes: 537012.5.peg.2869

28. Lipid A disaccaride synthase, EC 2.4.1.182
   2,3-Bis(3-hydroxytetradecanoyl)-beta-D-glucosaminyl 1-phosphate + UDP-2,3-bis(3-hydroxytetradecanoyl)glucosamine → proton + Lipid A Disaccharide + UDP  (cytosol)
   Genes: 537012.5.peg.2664

29. Tetraacyldisaccharide 4kinase, EC 2.7.1.130
   ATP + Lipid A Disaccharide → ADP + proton + 2,3,23-Tetrakis(beta-hydroxymyristoyl)-D-glucosaminyl-1,6-beta-D-glucosamine 1,4-bisphosphate  (cytosol)
   Genes: 537012.5.peg.892

30. UDP-sugar hydrolase, EC 3.6.1.45
   Water + UDP-2,3-bis(3-hydroxytetradecanoyl)glucosamine → 2 proton + 2,3-Bis(3-hydroxytetradecanoyl)-beta-D-glucosaminyl 1-phosphate + UMP  (cytosol)
   Genes: 537012.5.peg.1020

Genes: 537012.5.peg.2355, 537012.5.peg.737, 537012.5.peg.4179, 537012.5.peg.2007, 537012.5.peg.4719, 537012.5.peg.3051, 537012.5.peg.2664, 537012.5.peg.652, 537012.5.peg.4147, 537012.5.peg.4761, 537012.5.peg.892, 537012.5.peg.2869, 537012.5.peg.1020